SRR9205536.asm1 (Gibbons-Lab/2021_microbiome_course_data): Polyprenyl Metabolism
Organism: an organism or community that the file does not name
8 reactions and 4 genes.
The model file names no subsystems; reactions are grouped by the subsystem or pathway that their identifiers have in BiGG, VMH, KEGG or MetaCyc, so a group may be only a fragment of its pathway.

1. HMEDS
   2-C-methyl-D-erythritol 2,4-cyclodiphosphate + 2 Reduced ferredoxin -> 2 Oxidized ferredoxin + H2O + Hmbpp c  (cytosol)
   Genes: k141_68_126

2. HMEDR
   2 H+ + Hmbpp c + Nicotinamide adenine dinucleotide - reduced -> H2O + Isopentenyl diphosphate + Nicotinamide adenine dinucleotide  (cytosol)
   Genes: k141_68_42

3. DCPDPS
   Farnesyl diphosphate + 7 Isopentenyl diphosphate -> (E,E,E,E,E,E,E,Z,Z) Decaprenyl diphosphate + 7 Diphosphate  (cytosol)

4. UDPDPS2
   (E,E,E,E,E,E,E,Z,Z) Decaprenyl diphosphate + Isopentenyl diphosphate + H+ -> Diphosphate + Undecaprenyl diphosphate  (cytosol)
   Genes: k141_43_16

5. Decaprenyl synthase, EC 2.5.1.91
   Farnesyl diphosphate + 7 Isopentenyl diphosphate -> All trans Decaprenyl diphosphate + 7 Diphosphate  (cytosol)
   Genes: k141_37_195 or k141_43_16

6. Undecaprenyl-diphosphate synthase
   All trans Decaprenyl diphosphate + Isopentenyl diphosphate + H+ -> Diphosphate + Undecaprenyl diphosphate  (cytosol)
   Genes: k141_43_16

7. IPDPUDCT
   Geranylgeranyl diphosphate + 7 Isopentenyl diphosphate + H+ -> 7 Diphosphate + Undecaprenyl diphosphate  (cytosol)
   Genes: k141_43_16

8. 2C-methyl-D-erythritol 2,4 cyclodiphosphate dehydratase
   2-C-methyl-D-erythritol 2,4-cyclodiphosphate + H+ -> 1-hydroxy-2-methyl-2-(E)-butenyl 4-diphosphate + H2O  (cytosol)
   Genes: k141_68_126